Arginine and proline metabolism in Corynebacterium singulare
Subsystem of KBase model GCF_000833575.1, a genome-scale metabolic model of Corynebacterium singulare. It holds 20 reactions and 15 genes.
The model file names no subsystems; reactions are grouped by the subsystem or pathway that their identifiers have in BiGG, VMH, KEGG or MetaCyc, so a group may be only a fragment of its pathway.

1. L-Arginine iminohydrolase (rxn00395_c0), EC 3.5.3.6
   H2O + L-Arginine -> NH3 + Citrulline  (cytosol)
   Genes: CSING_RS03195
   KEGG R00552

2. Proline dehydrogenase (rxn09188_c0), EC 1.5.99.8
   FAD + L-Proline <-> FADH2 + 1-Pyrroline-5-carboxylate  (cytosol)
   Genes: CSING_RS11740

3. L-Proline:NADP+ 5-oxidoreductase (rxn00931_c0), EC 1.5.1.2
   NADP + L-Proline <-> NADPH + 2 H+ + 1-Pyrroline-5-carboxylate  (cytosol)
   Genes: CSING_RS01600
   KEGG R01251

4. L-Proline:NAD+ 5-oxidoreductase (rxn00929_c0), EC 1.5.1.2
   NAD + L-Proline <-> NADH + 2 H+ + 1-Pyrroline-5-carboxylate  (cytosol)
   Genes: CSING_RS01600
   KEGG R01248

5. N2-Acetyl-L-ornithine:2-oxoglutarate aminotransferase (rxn01637_c0), EC 2.6.1.11
   2-Oxoglutarate + N-Acetylornithine <-> L-Glutamate + 2-Acetamido-5-oxopentanoate  (cytosol)
   Genes: CSING_RS07205
   KEGG R02283

6. ATP:L-glutamate 5-phosphotransferase (rxn00179_c0), EC 2.7.2.11
   ATP + L-Glutamate <-> ADP + L-Glutamyl 5-phosphate  (cytosol)
   Genes: CSING_RS10070
   KEGG R00239

7. L-glutamate-5-semialdehyde:NADP+ 5-oxidoreductase (phosphorylating) (rxn02373_c0), EC 1.2.1.41
   NADPH + H+ + L-Glutamyl 5-phosphate -> NADP + Phosphate + L-Glutamate5-semialdehyde  (cytosol)
   Genes: CSING_RS10055
   KEGG R03313

8. L-glutamate 5-semialdehyde dehydratase (spontaneous) (rxn02374_c0)
   L-Glutamate5-semialdehyde -> H2O + H+ + 1-Pyrroline-5-carboxylate  (cytosol)
   KEGG R03314

9. L-Glutamate 5-semialdehyde:NAD+ oxidoreductase (rxn00183_c0), EC 1.2.1.88, 1.5.1.12
   H2O + NAD + L-Glutamate5-semialdehyde -> NADH + L-Glutamate + 2 H+  (cytosol)
   Genes: CSING_RS11740
   KEGG R00245

10. Acetyl-CoA:L-glutamate N-acetyltransferase (rxn00192_c0), EC 2.3.1.1
   Acetyl-CoA + L-Glutamate -> CoA + H+ + N-Acetyl-L-glutamate  (cytosol)
   Genes: CSING_RS07215
   KEGG R00259

11. N2-Acetyl-L-ornithine:L-glutamate N-acetyltransferase (rxn01636_c0), EC 2.3.1.35
   L-Glutamate + N-Acetylornithine <-> Ornithine + N-Acetyl-L-glutamate  (cytosol)
   Genes: CSING_RS07215
   KEGG R02282

12. Carbamoyl-phosphate:L-ornithine carbamoyltransferase (rxn01019_c0), EC 2.1.3.3
   Ornithine + Carbamoylphosphate -> Phosphate + H+ + Citrulline  (cytosol)
   Genes: CSING_RS07200
   KEGG R01398

13. L-ornithine carboxy-lyase (putrescine-forming) (rxn00470_c0), EC 4.1.1.17
   Ornithine + H+ -> CO2 + Putrescine  (cytosol)
   KEGG R00670

14. ATP:N-acetyl-L-glutamate 5-phosphotransferase (rxn01917_c0), EC 2.7.2.8
   ATP + N-Acetyl-L-glutamate <-> ADP + n-acetylglutamyl-phosphate  (cytosol)
   Genes: CSING_RS07210
   KEGG R02649

15. N-acetyl-L-glutamate-5-semialdehyde:NADP+ 5-oxidoreductase (phosphrylating) (rxn02465_c0), EC 1.2.1.38
   NADPH + H+ + n-acetylglutamyl-phosphate -> NADP + Phosphate + 2-Acetamido-5-oxopentanoate  (cytosol)
   Genes: CSING_RS07220
   KEGG R03443

16. 4-Guanidinobutanamide amidohydrolase (rxn02275_c0), EC 3.5.1.4
   H2O + 4-Guanidinobutanamide -> NH3 + 4-Guanidinobutanoate  (cytosol)
   Genes: CSING_RS11675
   KEGG R03180

17. trans-4-Hydroxy-L-proline:(acceptor) oxidoreductase (rxn02359_c0), EC 1.5.-.-
   FAD + trans-4-Hydroxy-L-proline <-> FADH2 + 3-Hydroxy-L-1-pyrroline-5-carboxylate  (cytosol)
   Genes: CSING_RS11740
   KEGG R03295

18. 4-Aminobutyraldehyde:NAD+ oxidoreductase (rxn01459_c0), EC 1.2.1.3
   H2O + NADP + 4-Aminobutanal -> NADPH + 2 H+ + GABA  (cytosol)
   Genes: CSING_RS05090 and CSING_RS12720 and CSING_RS11690
   KEGG R01986

19. 4-aminobutanal:NAD+ 1-oxidoreductase (rxn01851_c0), EC 1.2.1.-, 1.2.1.19, 1.2.1.3
   H2O + NAD + 4-Aminobutanal -> NADH + 2 H+ + GABA  (cytosol)
   Genes: CSING_RS05090 and CSING_RS12720 and CSING_RS11690
   KEGG R02549

20. Urea-1-carboxylate amidohydrolase (rxn00002_c0), EC 3.5.1.54
   H2O + 3 H+ + Allophanate -> 2 CO2 + 2 NH3  (cytosol)
   Genes: CSING_RS03110
   KEGG R00005